A KEGG organism pathway
Organism: Pseudomonas aeruginosa LES431 (Prokaryotes > Bacteria > other Gammaproteobacteria > Pseudomonas)
Genes are placed on KEGG's reference pathway by orthology. The organism may not use every step.

Genes:
  secY (T223_03535): preprotein translocase subunit SecY [K03076]
  T223_03370: preprotein translocase subunit SecE [K03073]
  T223_26270: preprotein translocase subunit SecG [K03075]
  secD (T223_05670): preprotein translocase subunit SecD [K03072]
  secF (T223_05675): preprotein translocase subunit SecF [K03074]
  T223_05665: preprotein translocase subunit YajC [K03210]
  T223_30500: insertase [K03217]
  secA (T223_24425): preprotein translocase subunit SecA [K03070; EC 7.4.2.8]
  T223_28210: preprotein translocase subunit SecB [K03071]
  T223_06080: signal recognition particle protein Srp54 [K03106; EC 3.6.5.4]
  T223_01885: cell division protein FtsY [K03110]
  tatA (T223_27920): preprotein translocase subunit TatA [K03116]
  tatB (T223_27925): preprotein translocase subunit TatB [K03117]
  T223_27930: twin-arginine protein translocation system subunit TatC [K03118]
  T223_19840: signal peptidase [K03100; EC 3.4.21.89]
  T223_23340: signal peptidase [K03100; EC 3.4.21.89]
  T223_13825: peptidase [K03101; EC 3.4.23.36]
  T223_25240: peptidase A8 [K03101; EC 3.4.23.36]

Name of this pathway: Protein export - Pseudomonas aeruginosa LES431
KEGG pathway pael03060
Class: Genetic Information Processing > Folding, sorting and degradation

The protein export is the active transport of proteins from the cytoplasm to the exterior of the cell, or to the periplasmic compartment in Gram-negative bacteria. The sec dependent pathway is the general protein export system that transports newly synthesized proteins into or across the cell membrane. The translocation channel is formed from a conserved trimeric membrane protein complex, called the Sec61/SecY complex. The twin-arginine translocation (Tat) pathway is another protein transport system that transports folded proteins in bacteria, archaea, and chloroplasts. Many Tat systems comprise three functionally different membrane proteins, TatA, TatB, and TatC, but TatA and TatE seem to have overlapping functions, with TatA having by far the more important role.
